Anaplerotic Reactions in an organism or community that the file does not name
Subsystem of SRR9220478.asm1 (Gibbons-Lab/2021_microbiome_course_data), a genome-scale metabolic model of an organism or community that the file does not name. It holds 4 reactions and 3 genes.
The model file names no subsystems; reactions are grouped by the subsystem or pathway that their identifiers have in BiGG, VMH, KEGG or MetaCyc, so a group may be only a fragment of its pathway.

1. Malic enzyme (NAD), EC 1.1.1.38, 1.1.1.39
   L-Malate + NAD+ -> CO2 + NADH + Pyruvate  (cytosol)
   Genes: k141_8_79
   Rhea 12653, 12654; KEGG R00214; MetaNetX MNXR101446

2. Malic enzyme (NADP), EC 1.1.1.40
   L-Malate + NADP+ -> CO2 + NADPH + Pyruvate  (cytosol)
   Genes: k141_6_6 or k141_8_79
   Rhea 18253, 18254; KEGG R00216; MetaNetX MNXR101443

3. Inorganic diphosphatase, EC 3.6.1.1
   H2O + Diphosphate -> H+ + 2 Phosphate  (cytosol)
   Genes: k141_41_146
   Rhea 24576, 24577; KEGG R00004; MetaNetX MNXR100808

4. Inorganic triphosphatase, EC 3.6.1.25
   H2O + Inorganic triphosphate -> H+ + Phosphate + Diphosphate  (cytosol)
   Genes: k141_41_146
   Rhea 14157, 14158; KEGG R00138; MetaNetX MNXR103069